Vitamin B2 metabolism in Enterococcus faecalis B3286
Subsystem of AGORA2 Enterococcus faecalis B3286, a genome-scale metabolic model of Enterococcus faecalis B3286, version 2.01. It holds 6 reactions and 7 genes.

reaction | equation | compartment | EC | gene rule | PMID
Ferroxidase | 4 Fe2+ + 4 H+ + O2 -> 4 Fe3+ + 2 H2O | cytosol | 1.16.3.1 | SQ1_RS07180 or SQ1_RS19885 | -
GTP diphosphokinase | ATP + GTP -> AMP + Guanosine 3-diphosphate 5-triphosphate + H+ | cytosol | 2.7.6.5 | SQ1_RS13770 or SQ1_RS16690 | -
5-Nucleotidase (dTMP) | H2O + NMN -> phosphate + N-Ribosylnicotinamide | cytosol | 3.1.3.35, 3.1.3.5, 3.1.3.89 | SQ1_RS04525 | -
pyrimidine phosphatase | 5-Amino-6-(5-phosphoribitylamino)uracil + H2O -> 4-(1-D-Ribitylamino)-5-aminouracil + phosphate | cytosol | 3.1.3.- | 1157397.3.1057.peg | -
Riboflavin Kinase | ATP + Riboflavin -> ADP + FMN + H+ | cytosol | 2.7.1.26 | 1157397.3.1300_17_19.peg | -
FMN Adenylyltransferase | ATP + FMN + H+ -> FAD + Diphosphate | cytosol | 2.7.7.2 | 1157397.3.1300_17_19.peg | -

Genes: SQ1_RS07180, SQ1_RS19885, 1157397.3.1300_17_19.peg, SQ1_RS13770, SQ1_RS16690, SQ1_RS04525, 1157397.3.1057.peg